Shigella flexneri 2002017_GCF_000022245.1.seed (wupeng1998/PEAR): Sulfur metabolism
Organism: Shigella flexneri 2002017
4 reactions and 6 genes.
The model file names no subsystems; reactions are grouped by the subsystem or pathway that their identifiers have in BiGG, VMH, KEGG or MetaCyc, so a group may be only a fragment of its pathway.

1. thiosulfate:cyanide sulfurtranserase, EC 2.8.1.1
   HCN + H2S2O3 ⇌ H+ + Sulfite + Thiocyanate  (cytosol)
   Genes: WP_000371928.1

2. hydrogen-sulfide:NADP+ oxidoreductase, EC 1.8.1.2, 1.8.2.2
   3 H2O + 3 NADP + H2S ⇌ 3 NADPH + 3 H+ + Sulfite  (cytosol)
   Genes: WP_000211949.1 and WP_001290713.1

3. adenosine 3',5'-bisphosphate,sulfite:oxidized-thioredoxin oxidoreductase (3'-phosphoadenosine-5'-phosphosulfate -forming), EC 1.8.4.8
   3-phosphoadenylylsulfate + trdrd → Adenosine 3-5-bisphosphate + H+ + Sulfite + trdox  (cytosol)
   Genes: WP_000039841.1 or WP_001280776.1

4. FMNH2-dependent monooxygenase (methanesulfonate), EC 1.14.14.34
   O2 + FMNH2 + methanesulfonate → H2O + FMN + Formaldehyde + H+ + Sulfite  (cytosol)
   Genes: WP_000055999.1

Genes: WP_000371928.1, WP_000039841.1, WP_001280776.1, WP_000055999.1, WP_000211949.1, WP_001290713.1